One subsystem of v4.1.2 (Halion1/dFBA-Y.lipo), a genome-scale metabolic model of Yarrowia lipolytica: 29 reactions and 17 genes.

reaction | equation | compartment | EC | gene rule | PMID
5-formethyltetrahydrofolate cyclo-ligase | 5-formyltetrahydrofolic acid + ATP → 5,10-methenyl-THF + ADP + phosphate | cytoplasm | 6.3.3.2 | YALI0D01309g | -
methenyltetrahydrofolate cyclohydrolase | 5,10-methenyl-THF + H2O ⇌ 10-formyl-THF + H+ | cytoplasm | 1.5.1.5, 3.5.4.9, 6.3.4.3 | YALI0E01056g or YALI0F30745g | -
formate-tetrahydrofolate ligase | ATP + formate + THF ⇌ 10-formyl-THF + ADP + phosphate | cytoplasm | 1.5.1.5, 3.5.4.9, 6.3.4.3 | YALI0E01056g or YALI0F30745g | 10871621, 1916088, 8852837
glycinamide ribotide transformylase | 10-formyl-THF + 5-phospho-ribosyl-glycineamide → 5'-phosphoribosyl-N-formylglycineamide + H+ + THF | cytoplasm | 2.1.2.2 | YALI0D03069g | -
glycine hydroxymethyltransferase | L-serine + THF ⇌ 5,10-methylenetetrahydrofolate + H2O + L-glycine | cytoplasm | 2.1.2.1 | YALI0D22484g or YALI0E16346g | 8852837
5,10-methylenetetrahydrofolate reductase (NADPH) | 5,10-methylenetetrahydrofolate + 2 H+ + NADPH → 5-methyltetrahydrofolate + NADP(+) | cytoplasm | 1.5.1.20 | YALI0B00572g or YALI0B14465g | 21623372
methylenetetrahydrofolate dehydrogenase (NADP) | 5,10-methylenetetrahydrofolate + NADP(+) ⇌ 5,10-methenyl-THF + NADPH | cytoplasm | 1.5.1.5, 3.5.4.9, 6.3.4.3 | YALI0E01056g or YALI0F30745g | -
empty | 5,10-methenyl-THF + 5-phospho-ribosyl-glycineamide + H2O → 5'-phosphoribosyl-N-formylglycineamide + 2 H+ + THF | cytoplasm | 2.1.2.2 | YALI0D03069g | -
phosphoribosylaminoimidazolecarboxamide formyltransferase | 10-formyl-THF + AICAR ⇌ phosphoribosyl-formamido-carboxamide + THF | cytoplasm | 2.1.2.3, 3.5.4.10 | YALI0D24409g | -
inosine monophosphate cyclohydrolase | phosphoribosyl-formamido-carboxamide ⇌ H2O + IMP | cytoplasm | 2.1.2.3, 3.5.4.10 | YALI0D24409g | -
dihydrofolate:NADP+ oxidoreductase | dihydrofolic acid + NADP(+) → H+ + NADPH + THF | cytoplasm | 1.5.1.3 | YALI0C12771g | -
methylenetetrahydrofolate dehydrogenase (NAD) | 5,10-methylenetetrahydrofolate + NAD → 5,10-methenyl-THF + NADH | cytoplasm | 1.5.1.15 | YALI0B12078g | -
thymidylate synthase | 5,10-methylenetetrahydrofolate + dUMP → dihydrofolic acid + dTMP | cytoplasm | 2.1.1.45 | YALI0C10901g | -
dihydrofolate reductase | dihydrofolic acid + H+ + NADPH → NADP(+) + THF | cytoplasm | 1.5.1.3 | YALI0C12771g | -
dihydrofolate reductase | dihydrofolic acid + H+ + NADPH → NADP(+) + THF | mitochondrion | 1.5.1.3 | YALI0C12771g | -
methylenetetrahydrofolate dehydrogenase (NADP) | 5,10-methylenetetrahydrofolate + NADP(+) ⇌ 5,10-methenyl-THF + NADPH | mitochondrion | 1.5.1.5, 3.5.4.9, 6.3.4.3 | YALI0E01056g or YALI0F30745g | 10871621, 1916088, 8852837
methenyltetrahydrifikate cyclohydrolase | 5,10-methenyl-THF + H2O ⇌ 10-formyl-THF + H+ | mitochondrion | 1.5.1.5, 3.5.4.9, 6.3.4.3 | YALI0E01056g or YALI0F30745g | -
formate-tetrahydrofolate ligase | ATP + THF + formate ⇌ 10-formyl-THF + ADP + phosphate | mitochondrion | 1.5.1.5, 3.5.4.9, 6.3.4.3 | YALI0E01056g or YALI0F30745g | 10871621, 1916088, 8852837
methionyl-tRNA formyltransferase | 10-formyl-THF + Met-tRNA(Met) → fMet-tRNA(fMet) + H+ + THF | mitochondrion | 2.1.2.9 | YALI0F06820g | -
glycine cleavage system | L-glycine + NAD + THF → 5,10-methylenetetrahydrofolate + ammonium + CO2 + NADH | mitochondrion | 1.4.4.2, 1.8.1.4, 2.1.2.10 | YALI0E00242g and YALI0F02849g and YALI0D20768g and YALI0A09856g | -
glycine hydroxymethyltransferase | L-serine + THF ⇌ 5,10-methylenetetrahydrofolate + H2O + L-glycine | mitochondrion | 2.1.2.1 | YALI0D22484g or YALI0E16346g | 22672422, 8852837
glycine-cleavage complex (lipoamide) | H+ + L-glycine + lipoamide → CO2 + S(8)-aminomethyldihydrolipoamide | mitochondrion | 1.4.4.2, 1.8.1.4, 2.1.2.10 | YALI0E00242g and YALI0F02849g and YALI0D20768g and YALI0A09856g | -
glycine-cleavage system (lipoamide) | S(8)-aminomethyldihydrolipoamide + THF → 5,10-methylenetetrahydrofolate + ammonium + dihydrolipoamide | mitochondrion | 1.4.4.2, 1.8.1.4, 2.1.2.10 | YALI0E00242g and YALI0F02849g and YALI0D20768g and YALI0A09856g | -
glycine-cleavage complex (lipoamide) | dihydrolipoamide + NAD → H+ + lipoamide + NADH | mitochondrion | 1.2.4.2, 1.4.4.2, 1.8.1.4, 2.1.2.10, 2.3.1.61 | YALI0E00242g and YALI0F02849g and YALI0D20768g and YALI0A09856g | -
glycine-cleavage complex (lipoylprotein) | H+ + L-glycine + lipoylprotein → CO2 + S(8)-aminomethyldihydrolipoylprotein | mitochondrion | 1.4.4.2, 1.8.1.4, 2.1.2.10 | YALI0E00242g and YALI0F02849g and YALI0D20768g and YALI0A09856g | -
glycine-cleavage complex (lipoylprotein) | S(8)-aminomethyldihydrolipoylprotein + THF → 5,10-methylenetetrahydrofolate + ammonium + dihydrolipoylprotein | mitochondrion | 1.4.4.2, 1.8.1.4, 2.1.2.10 | YALI0E00242g and YALI0F02849g and YALI0D20768g and YALI0A09856g | -
glycine-cleavage complex (lipoylprotein) | dihydrolipoylprotein + NAD → H+ + lipoylprotein + NADH | mitochondrion | 1.4.4.2, 1.8.1.4, 2.1.2.10 | YALI0E00242g and YALI0F02849g and YALI0D20768g and YALI0A09856g | -
tetrahydrofolate aminomethyltransferase | 5,10-methenyl-THF + H2O → 5-formyltetrahydrofolic acid + H+ | mitochondrion | 1.4.4.2, 1.8.1.4, 2.1.2.10 | YALI0E00242g and YALI0F02849g and YALI0D20768g and YALI0A09856g | -
dihydrofolate:NADP+ oxidoreductase | dihydrofolic acid + NADP(+) → H+ + NADPH + THF | mitochondrion | 1.5.1.3 | YALI0C12771g | -

Genes: YALI0B00572g, YALI0B14465g, YALI0D01309g, YALI0C12771g, YALI0E01056g, YALI0F30745g, YALI0D03069g, YALI0E00242g, YALI0F02849g, YALI0D20768g, YALI0A09856g, YALI0D22484g, YALI0E16346g, YALI0D24409g, YALI0F06820g, YALI0B12078g, YALI0C10901g

Subsystem: One carbon pool by folate